Pathway: Metabolic pathways - Cohnella herbarum (part 1 of 7)
KEGG pathway cheb01100
Organism: Cohnella herbarum (Prokaryotes > Bacteria > Bacilli > Cohnella)
The steps and any description are KEGG's general ones. This genome's genes are matched to them by orthology.
Class: Pathway map

## Fatty acid biosynthesis, elongation (module M00083, complete in this genome)
Step 1: Acetyl-[acyl-carrier protein] + Malonyl-[acyl-carrier protein] <=> Acetoacetyl-[acp]. Acetyl-[acyl-carrier protein] + Malonyl-[acyl-carrier protein] <=> Acetoacetyl-[acp] + CO2 + Acyl-carrier protein (R04355, EC 2.3.1.179). Catalysed by 3-oxoacyl-[acyl-carrier-protein] synthase II: fabF (HH215_09730), fabF (HH215_24680).
Step 2: Acetoacetyl-[acp] <=> (3R)-3-Hydroxybutanoyl-[acyl-carrier protein]. (3R)-3-Hydroxybutanoyl-[acyl-carrier protein] + NADP+ <=> Acetoacetyl-[acp] + NADPH + H+ (R04533, EC 1.1.1.100). Catalysed by 3-oxoacyl-[acyl-carrier protein] reductase: HH215_05105, HH215_06110, HH215_07005, HH215_09090, fabG (HH215_09740), HH215_12175, HH215_13795, HH215_19820, HH215_23560, HH215_27565.
Step 3: (3R)-3-Hydroxybutanoyl-[acyl-carrier protein] <=> But-2-enoyl-[acyl-carrier protein]. (3R)-3-Hydroxybutanoyl-[acyl-carrier protein] <=> But-2-enoyl-[acyl-carrier protein] + H2O (R04428, EC 4.2.1.59). Catalysed by 3-hydroxyacyl-[acyl-carrier-protein] dehydratase: fabZ (HH215_20275).
Step 4: But-2-enoyl-[acyl-carrier protein] <=> Butyryl-[acp]. Butyryl-[acp] + NAD+ <=> But-2-enoyl-[acyl-carrier protein] + NADH + H+ (R04429, EC 1.3.1.9). Catalysed by enoyl-[acyl-carrier protein] reductase I: fabI (HH215_17420); enoyl-[acyl-carrier protein] reductase / trans-2-enoyl-CoA reductase (NAD+): HH215_24975. Alternatively: Butyryl-[acp] + NADP+ <=> But-2-enoyl-[acyl-carrier protein] + NADPH + H+ (R04430, EC 1.3.1.10). Catalysed by enoyl-[acyl-carrier protein] reductase I: fabI.
Step 5: Butyryl-[acp] + Malonyl-[acyl-carrier protein] <=> 3-Oxohexanoyl-[acp]. Butyryl-[acp] + Malonyl-[acyl-carrier protein] <=> 3-Oxohexanoyl-[acp] + CO2 + Acyl-carrier protein (R04952, EC 2.3.1.179). Catalysed by 3-oxoacyl-[acyl-carrier-protein] synthase II: fabF.
Step 6: 3-Oxohexanoyl-[acp] <=> (3R)-3-Hydroxyhexanoyl-[acyl-carrier protein]. (3R)-3-Hydroxyhexanoyl-[acyl-carrier protein] + NADP+ <=> 3-Oxohexanoyl-[acp] + NADPH + H+ (R04953, EC 1.1.1.100). Catalysed by 3-oxoacyl-[acyl-carrier protein] reductase: HH215_05105, HH215_06110, HH215_07005, HH215_09090, fabG, HH215_12175, HH215_13795, HH215_19820, HH215_23560, HH215_27565.
Step 7: (3R)-3-Hydroxyhexanoyl-[acyl-carrier protein] <=> trans-Hex-2-enoyl-[acp]. (3R)-3-Hydroxyhexanoyl-[acyl-carrier protein] <=> trans-Hex-2-enoyl-[acp] + H2O (R04954, EC 4.2.1.59). Catalysed by 3-hydroxyacyl-[acyl-carrier-protein] dehydratase: fabZ.
Step 8: trans-Hex-2-enoyl-[acp] <=> Hexanoyl-[acp]. Hexanoyl-[acp] + NAD+ <=> trans-Hex-2-enoyl-[acp] + NADH + H+ (R04955, EC 1.3.1.9). Catalysed by enoyl-[acyl-carrier protein] reductase I: fabI; enoyl-[acyl-carrier protein] reductase / trans-2-enoyl-CoA reductase (NAD+): HH215_24975. Alternatively: Hexanoyl-[acp] + NADP+ <=> trans-Hex-2-enoyl-[acp] + NADPH + H+ (R04956, EC 1.3.1.10). Catalysed by enoyl-[acyl-carrier protein] reductase I: fabI.
Step 9: Hexanoyl-[acp] + Malonyl-[acyl-carrier protein] <=> 3-Oxooctanoyl-[acp]. Hexanoyl-[acp] + Malonyl-[acyl-carrier protein] <=> 3-Oxooctanoyl-[acp] + CO2 + Acyl-carrier protein (R04957, EC 2.3.1.179). Catalysed by 3-oxoacyl-[acyl-carrier-protein] synthase II: fabF.
Step 10: 3-Oxooctanoyl-[acp] <=> (3R)-3-Hydroxyoctanoyl-[acyl-carrier protein]. (3R)-3-Hydroxyoctanoyl-[acyl-carrier protein] + NADP+ <=> 3-Oxooctanoyl-[acp] + NADPH + H+ (R04536, EC 1.1.1.100). Catalysed by 3-oxoacyl-[acyl-carrier protein] reductase: HH215_05105, HH215_06110, HH215_07005, HH215_09090, fabG, HH215_12175, HH215_13795, HH215_19820, HH215_23560, HH215_27565.
Step 11: (3R)-3-Hydroxyoctanoyl-[acyl-carrier protein] <=> trans-Oct-2-enoyl-[acp]. (3R)-3-Hydroxyoctanoyl-[acyl-carrier protein] <=> trans-Oct-2-enoyl-[acp] + H2O (R04537, EC 4.2.1.59). Catalysed by 3-hydroxyacyl-[acyl-carrier-protein] dehydratase: fabZ.
Step 12: trans-Oct-2-enoyl-[acp] <=> Octanoyl-[acp]. Octanoyl-[acp] + NAD+ <=> trans-Oct-2-enoyl-[acp] + NADH + H+ (R04958, EC 1.3.1.9). Catalysed by enoyl-[acyl-carrier protein] reductase I: fabI; enoyl-[acyl-carrier protein] reductase / trans-2-enoyl-CoA reductase (NAD+): HH215_24975. Alternatively: Octanoyl-[acp] + NADP+ <=> trans-Oct-2-enoyl-[acp] + NADPH + H+ (R04959, EC 1.3.1.10). Catalysed by enoyl-[acyl-carrier protein] reductase I: fabI.
Step 13: Octanoyl-[acp] + Malonyl-[acyl-carrier protein] <=> 3-Oxodecanoyl-[acp]. Octanoyl-[acp] + Malonyl-[acyl-carrier protein] <=> 3-Oxodecanoyl-[acp] + CO2 + Acyl-carrier protein (R04960, EC 2.3.1.179). Catalysed by 3-oxoacyl-[acyl-carrier-protein] synthase II: fabF.
Step 14: 3-Oxodecanoyl-[acp] <=> (3R)-3-Hydroxydecanoyl-[acyl-carrier protein]. (3R)-3-Hydroxydecanoyl-[acyl-carrier protein] + NADP+ <=> 3-Oxodecanoyl-[acp] + NADPH (R04534, EC 1.1.1.100). Catalysed by 3-oxoacyl-[acyl-carrier protein] reductase: HH215_05105, HH215_06110, HH215_07005, HH215_09090, fabG, HH215_12175, HH215_13795, HH215_19820, HH215_23560, HH215_27565.
Step 15: (3R)-3-Hydroxydecanoyl-[acyl-carrier protein] <=> trans-Dec-2-enoyl-[acp]. (3R)-3-Hydroxydecanoyl-[acyl-carrier protein] <=> trans-Dec-2-enoyl-[acp] + H2O (R04535, EC 4.2.1.59). Catalysed by 3-hydroxyacyl-[acyl-carrier-protein] dehydratase: fabZ.
Step 16: trans-Dec-2-enoyl-[acp] <=> Decanoyl-[acp]. Decanoyl-[acp] + NAD+ <=> trans-Dec-2-enoyl-[acp] + NADH + H+ (R04961, EC 1.3.1.9). Catalysed by enoyl-[acyl-carrier protein] reductase I: fabI; enoyl-[acyl-carrier protein] reductase / trans-2-enoyl-CoA reductase (NAD+): HH215_24975. Alternatively: Decanoyl-[acp] + NADP+ <=> trans-Dec-2-enoyl-[acp] + NADPH + H+ (R04962, EC 1.3.1.10). Catalysed by enoyl-[acyl-carrier protein] reductase I: fabI.
Step 17: Decanoyl-[acp] + Malonyl-[acyl-carrier protein] <=> 3-Oxododecanoyl-[acp]. Decanoyl-[acp] + Malonyl-[acyl-carrier protein] <=> 3-Oxododecanoyl-[acp] + CO2 + Acyl-carrier protein (R04963, EC 2.3.1.179). Catalysed by 3-oxoacyl-[acyl-carrier-protein] synthase II: fabF.
Step 18: 3-Oxododecanoyl-[acp] <=> (3R)-3-Hydroxydodecanoyl-[acyl-carrier protein]. (3R)-3-Hydroxydodecanoyl-[acyl-carrier protein] + NADP+ <=> 3-Oxododecanoyl-[acp] + NADPH + H+ (R04964, EC 1.1.1.100). Catalysed by 3-oxoacyl-[acyl-carrier protein] reductase: HH215_05105, HH215_06110, HH215_07005, HH215_09090, fabG, HH215_12175, HH215_13795, HH215_19820, HH215_23560, HH215_27565.
Step 19: (3R)-3-Hydroxydodecanoyl-[acyl-carrier protein] <=> trans-Dodec-2-enoyl-[acp]. (3R)-3-Hydroxydodecanoyl-[acyl-carrier protein] <=> trans-Dodec-2-enoyl-[acp] + H2O (R04965, EC 4.2.1.59). Catalysed by 3-hydroxyacyl-[acyl-carrier-protein] dehydratase: fabZ.
Step 20: trans-Dodec-2-enoyl-[acp] <=> Dodecanoyl-[acyl-carrier protein]. Dodecanoyl-[acyl-carrier protein] + NAD+ <=> trans-Dodec-2-enoyl-[acp] + NADH + H+ (R04724, EC 1.3.1.9). Catalysed by enoyl-[acyl-carrier protein] reductase I: fabI; enoyl-[acyl-carrier protein] reductase / trans-2-enoyl-CoA reductase (NAD+): HH215_24975. Alternatively: Dodecanoyl-[acyl-carrier protein] + NADP+ <=> trans-Dodec-2-enoyl-[acp] + NADPH + H+ (R04725, EC 1.3.1.10). Catalysed by enoyl-[acyl-carrier protein] reductase I: fabI.
Step 21: Dodecanoyl-[acyl-carrier protein] + Malonyl-[acyl-carrier protein] <=> 3-Oxotetradecanoyl-[acp]. Dodecanoyl-[acyl-carrier protein] + Malonyl-[acyl-carrier protein] <=> 3-Oxotetradecanoyl-[acp] + CO2 + Acyl-carrier protein (R04726, EC 2.3.1.179). Catalysed by 3-oxoacyl-[acyl-carrier-protein] synthase II: fabF.
Step 22: 3-Oxotetradecanoyl-[acp] <=> (3R)-3-Hydroxytetradecanoyl-[acyl-carrier protein]. (3R)-3-Hydroxytetradecanoyl-[acyl-carrier protein] + NADP+ <=> 3-Oxotetradecanoyl-[acp] + NADPH + H+ (R04566, EC 1.1.1.100). Catalysed by 3-oxoacyl-[acyl-carrier protein] reductase: HH215_05105, HH215_06110, HH215_07005, HH215_09090, fabG, HH215_12175, HH215_13795, HH215_19820, HH215_23560, HH215_27565.
Step 23: (3R)-3-Hydroxytetradecanoyl-[acyl-carrier protein] <=> trans-Tetradec-2-enoyl-[acp]. (3R)-3-Hydroxytetradecanoyl-[acyl-carrier protein] <=> trans-Tetradec-2-enoyl-[acp] + H2O (R04568, EC 4.2.1.59). Catalysed by 3-hydroxyacyl-[acyl-carrier-protein] dehydratase: fabZ.
Step 24: trans-Tetradec-2-enoyl-[acp] <=> Tetradecanoyl-[acp]. Tetradecanoyl-[acp] + NAD+ <=> trans-Tetradec-2-enoyl-[acp] + NADH + H+ (R04966, EC 1.3.1.9). Catalysed by enoyl-[acyl-carrier protein] reductase I: fabI; enoyl-[acyl-carrier protein] reductase / trans-2-enoyl-CoA reductase (NAD+): HH215_24975. Alternatively: Tetradecanoyl-[acp] + NADP+ <=> trans-Tetradec-2-enoyl-[acp] + NADPH + H+ (R04967, EC 1.3.1.10). Catalysed by enoyl-[acyl-carrier protein] reductase I: fabI.
Step 25: Tetradecanoyl-[acp] + Malonyl-[acyl-carrier protein] <=> 3-Oxohexadecanoyl-[acp]. Tetradecanoyl-[acp] + Malonyl-[acyl-carrier protein] <=> 3-Oxohexadecanoyl-[acp] + CO2 + Acyl-carrier protein (R04968, EC 2.3.1.179). Catalysed by 3-oxoacyl-[acyl-carrier-protein] synthase II: fabF.
Step 26: 3-Oxohexadecanoyl-[acp] <=> (3R)-3-Hydroxypalmitoyl-[acyl-carrier protein]. (3R)-3-Hydroxypalmitoyl-[acyl-carrier protein] + NADP+ <=> 3-Oxohexadecanoyl-[acp] + NADPH + H+ (R04543, EC 1.1.1.100). Catalysed by 3-oxoacyl-[acyl-carrier protein] reductase: HH215_05105, HH215_06110, HH215_07005, HH215_09090, fabG, HH215_12175, HH215_13795, HH215_19820, HH215_23560, HH215_27565.
Step 27: (3R)-3-Hydroxypalmitoyl-[acyl-carrier protein] <=> trans-Hexadec-2-enoyl-[acp]. (3R)-3-Hydroxypalmitoyl-[acyl-carrier protein] <=> trans-Hexadec-2-enoyl-[acp] + H2O (R04544, EC 4.2.1.59). Catalysed by 3-hydroxyacyl-[acyl-carrier-protein] dehydratase: fabZ.
Step 28: trans-Hexadec-2-enoyl-[acp] <=> Hexadecanoyl-[acp]. Hexadecanoyl-[acp] + NAD+ <=> trans-Hexadec-2-enoyl-[acp] + NADH + H+ (R04969, EC 1.3.1.9). Catalysed by enoyl-[acyl-carrier protein] reductase I: fabI; enoyl-[acyl-carrier protein] reductase / trans-2-enoyl-CoA reductase (NAD+): HH215_24975. Alternatively: Hexadecanoyl-[acp] + NADP+ <=> trans-Hexadec-2-enoyl-[acp] + NADPH + H+ (R04970, EC 1.3.1.10). Catalysed by enoyl-[acyl-carrier protein] reductase I: fabI.

## Citrate cycle (TCA cycle, Krebs cycle) (module M00009, complete in this genome)
Step 1: Acetyl-CoA + Oxaloacetate <=> Citrate. Citrate + CoA <=> Acetyl-CoA + H2O + Oxaloacetate (R00351, EC 2.3.3.5). Catalysed by 2-methylcitrate synthase: citZ (HH215_12720).
Step 2: Citrate <=> Isocitrate. Citrate <=> cis-Aconitate + H2O (R01325, EC 4.2.1.3). Catalysed by aconitate hydratase A / 2-methylisocitrate dehydratase: acnA (HH215_17455). Then: Isocitrate <=> cis-Aconitate + H2O (R01900, EC 4.2.1.3). Catalysed by aconitate hydratase A / 2-methylisocitrate dehydratase: acnA. Alternatively: Citrate <=> Isocitrate (R01324, EC 4.2.1.3). Catalysed by aconitate hydratase A / 2-methylisocitrate dehydratase: acnA.
Step 3: Isocitrate <=> 2-Oxoglutarate. Isocitrate + NADP+ <=> Oxalosuccinate + NADPH + H+ (R01899, EC 1.1.1.42). Catalysed by isocitrate dehydrogenase: icd (HH215_12715). Then: Oxalosuccinate <=> 2-Oxoglutarate + CO2 (R00268, EC 1.1.1.42). Catalysed by isocitrate dehydrogenase: icd. Alternatively: Isocitrate + NADP+ <=> 2-Oxoglutarate + CO2 + NADPH + H+ (R00267, EC 1.1.1.42). Catalysed by isocitrate dehydrogenase: icd.
Step 4: 2-Oxoglutarate + Enzyme N6-(lipoyl)lysine => [Dihydrolipoyllysine-residue succinyltransferase] S-succinyldihydrolipoyllysine. 2-Oxoglutarate + Thiamin diphosphate <=> 3-Carboxy-1-hydroxypropyl-ThPP + CO2 (R00621, EC 1.2.4.2). Catalysed by 2-oxoglutarate dehydrogenase E1 component: HH215_15745. Then: 3-Carboxy-1-hydroxypropyl-ThPP + Enzyme N6-(lipoyl)lysine <=> [Dihydrolipoyllysine-residue succinyltransferase] S-succinyldihydrolipoyllysine + Thiamin diphosphate (R03316, EC 1.2.4.2). Catalysed by 2-oxoglutarate dehydrogenase E1 component: HH215_15745. Alternatively: 2-Oxoglutarate + Enzyme N6-(lipoyl)lysine <=> [Dihydrolipoyllysine-residue succinyltransferase] S-succinyldihydrolipoyllysine + CO2 (R01700, EC 1.2.4.2). Catalysed by 2-oxoglutarate dehydrogenase E1 component: HH215_15745.
Step 5: [Dihydrolipoyllysine-residue succinyltransferase] S-succinyldihydrolipoyllysine => Succinyl-CoA + Enzyme N6-(dihydrolipoyl)lysine. Succinyl-CoA + Enzyme N6-(dihydrolipoyl)lysine <=> CoA + [Dihydrolipoyllysine-residue succinyltransferase] S-succinyldihydrolipoyllysine (R02570, EC 2.3.1.61). Catalysed by 2-oxoglutarate dehydrogenase E2 component (dihydrolipoamide succinyltransferase): odhB (HH215_15750).
Step 6: Enzyme N6-(dihydrolipoyl)lysine <=> Enzyme N6-(lipoyl)lysine. Enzyme N6-(dihydrolipoyl)lysine + NAD+ <=> Enzyme N6-(lipoyl)lysine + NADH + H+ (R07618, EC 1.8.1.4). Catalysed by dihydrolipoyl dehydrogenase: lpdA (HH215_03420), lpdA (HH215_04790).
  Alternative to steps 4-5: 2-Oxoglutarate <=> Succinyl-CoA. 2 Reduced ferredoxin + Succinyl-CoA + CO2 + 2 H+ <=> 2 Oxidized ferredoxin + 2-Oxoglutarate + CoA (R01197, EC 1.2.7.11, 1.2.7.3). Catalysed by 2-oxoglutarate/2-oxoacid ferredoxin oxidoreductase subunit alpha: HH215_09020; 2-oxoglutarate/2-oxoacid ferredoxin oxidoreductase subunit beta: HH215_09015.
Step 7: Succinyl-CoA <=> Succinate. ATP + Succinate + CoA <=> ADP + Orthophosphate + Succinyl-CoA (R00405, EC 6.2.1.5). Catalysed by succinyl-CoA synthetase alpha subunit: sucD (HH215_09505); succinyl-CoA synthetase beta subunit: sucC (HH215_09510).
Step 8: Succinate <=> Fumarate. Quinone + Succinate <=> Hydroquinone + Fumarate (R02164, EC 1.3.5.1). Catalysed by succinate dehydrogenase flavoprotein subunit: sdhA (HH215_13605); succinate dehydrogenase iron-sulfur subunit: sdhB (HH215_13600); succinate dehydrogenase cytochrome b subunit: HH215_13610.
Step 9: Fumarate <=> (S)-Malate. (S)-Malate <=> Fumarate + H2O (R01082, EC 4.2.1.2). Catalysed by fumarate hydratase, class I: HH215_12680; fumarate hydratase, class II: fumC (HH215_05400).
Step 10: (S)-Malate <=> Oxaloacetate. (S)-Malate + NAD+ <=> Oxaloacetate + NADH + H+ (R00342, EC 1.1.1.37). Catalysed by malate dehydrogenase: mdh (HH215_12710). Alternatively: (S)-Malate + Quinone <=> Oxaloacetate + Hydroquinone (R00361, EC 1.1.5.4). Catalysed by malate dehydrogenase (quinone): HH215_07110.

## Tetrahydrofolate biosynthesis, GTP => THF (module M00126, complete in this genome)
Step 1: GTP <=> Formamidopyrimidine nucleoside triphosphate. GTP + H2O <=> Formamidopyrimidine nucleoside triphosphate (R00428, EC 3.5.4.16). Catalysed by GTP cyclohydrolase IA: folE (HH215_17515).
Step 2: Formamidopyrimidine nucleoside triphosphate <=> 2,5-Diaminopyrimidine nucleoside triphosphate. Formamidopyrimidine nucleoside triphosphate + H2O <=> 2,5-Diaminopyrimidine nucleoside triphosphate + Formate (R05046, EC 3.5.4.16). Catalysed by GTP cyclohydrolase IA: folE.
Step 3: 2,5-Diaminopyrimidine nucleoside triphosphate <=> 2,5-Diamino-6-(5'-triphosphoryl-3',4'-trihydroxy-2'-oxopentyl)-amino-4-oxopyrimidine (R05048, EC 3.5.4.16). Catalysed by GTP cyclohydrolase IA: folE.
Step 4: 2,5-Diamino-6-(5'-triphosphoryl-3',4'-trihydroxy-2'-oxopentyl)-amino-4-oxopyrimidine <=> 7,8-Dihydroneopterin 3'-triphosphate. 7,8-Dihydroneopterin 3'-triphosphate + H2O <=> 2,5-Diamino-6-(5'-triphosphoryl-3',4'-trihydroxy-2'-oxopentyl)-amino-4-oxopyrimidine (R04639, EC 3.5.4.16). Catalysed by GTP cyclohydrolase IA: folE.
Step 5: 7,8-Dihydroneopterin 3'-triphosphate <=> Dihydroneopterin phosphate. Reaction R04638. No gene is listed for this step.
Step 6: Dihydroneopterin phosphate <=> 7,8-Dihydroneopterin. Reaction R04621. No gene is listed for this step.
  Alternative to steps 5-6: 7,8-Dihydroneopterin 3'-triphosphate <=> 7,8-Dihydroneopterin. 7,8-Dihydroneopterin 3'-triphosphate + 3 H2O <=> 7,8-Dihydroneopterin + 3 Orthophosphate (R04620, EC 3.1.3.1). Catalysed by alkaline phosphatase: HH215_03830.
Step 7: 7,8-Dihydroneopterin <=> 6-(Hydroxymethyl)-7,8-dihydropterin. 7,8-Dihydroneopterin <=> Glycolaldehyde + 6-(Hydroxymethyl)-7,8-dihydropterin (R03504, EC 4.1.2.25). Catalysed by 7,8-dihydroneopterin aldolase/epimerase/oxygenase: folB (HH215_23700).
Step 8: 6-(Hydroxymethyl)-7,8-dihydropterin <=> 6-Hydroxymethyl-7,8-dihydropterin diphosphate. ATP + 6-(Hydroxymethyl)-7,8-dihydropterin <=> AMP + 6-Hydroxymethyl-7,8-dihydropterin diphosphate (R03503, EC 2.7.6.3). Catalysed by 2-amino-4-hydroxy-6-hydroxymethyldihydropteridine diphosphokinase: folK (HH215_23705).
Step 9: From the product of step 7: 6-(Hydroxymethyl)-7,8-dihydropterin <=> Dihydropteroate. 6-(Hydroxymethyl)-7,8-dihydropterin + 4-Aminobenzoate <=> Dihydropteroate + H2O (R03066, EC 2.5.1.15). Catalysed by dihydropteroate synthase: folP (HH215_23695).
Step 10: From the product of step 8: 6-Hydroxymethyl-7,8-dihydropterin diphosphate <=> Dihydropteroate. 6-Hydroxymethyl-7,8-dihydropterin diphosphate + 4-Aminobenzoate <=> Diphosphate + Dihydropteroate (R03067, EC 2.5.1.15). Catalysed by dihydropteroate synthase: folP.
Step 11: Dihydropteroate <=> Dihydrofolate. ATP + Dihydropteroate + L-Glutamate <=> ADP + Orthophosphate + Dihydrofolate (R02237, EC 6.3.2.12, 6.3.2.17). Catalysed by dihydrofolate synthase / folylpolyglutamate synthase: HH215_00395.
Step 12: Dihydrofolate <=> Tetrahydrofolate. Tetrahydrofolate + NAD+ <=> Dihydrofolate + NADH + H+ (R00936, EC 1.5.1.3). Catalysed by dihydrofolate reductase: HH215_04805. Alternatively: Tetrahydrofolate + NADP+ <=> Dihydrofolate + NADPH + H+ (R00939, EC 1.5.1.3). Catalysed by dihydrofolate reductase: HH215_04805.

## De novo purine biosynthesis, PRPP + glutamine => IMP (module M00048, complete in this genome)
Step 1: 5-Phospho-alpha-D-ribose 1-diphosphate + L-Glutamine <=> 5-Phosphoribosylamine. 5-Phosphoribosylamine + Diphosphate + L-Glutamate <=> L-Glutamine + 5-Phospho-alpha-D-ribose 1-diphosphate + H2O (R01072, EC 2.4.2.14). Catalysed by amidophosphoribosyltransferase: HH215_17290.
Step 2: 5-Phosphoribosylamine <=> 5'-Phosphoribosylglycinamide. ATP + 5-Phosphoribosylamine + Glycine <=> ADP + Orthophosphate + 5'-Phosphoribosylglycinamide (R04144, EC 6.3.4.13). Catalysed by phosphoribosylamine---glycine ligase: purD (HH215_17270).
Step 3: 5'-Phosphoribosylglycinamide <=> 5'-Phosphoribosyl-N-formylglycinamide. 10-Formyltetrahydrofolate + 5'-Phosphoribosylglycinamide <=> Tetrahydrofolate + 5'-Phosphoribosyl-N-formylglycinamide (R04325, EC 2.1.2.2). Catalysed by phosphoribosylglycinamide formyltransferase 1: HH215_17280. Alternatively: Formate + ATP + 5'-Phosphoribosylglycinamide <=> ADP + Orthophosphate + 5'-Phosphoribosyl-N-formylglycinamide (R06974, EC 6.3.1.21). Catalysed by phosphoribosylglycinamide formyltransferase 2: purT (HH215_09985).
Step 4: 5'-Phosphoribosyl-N-formylglycinamide <=> 2-(Formamido)-N1-(5'-phosphoribosyl)acetamidine. ATP + 5'-Phosphoribosyl-N-formylglycinamide + L-Glutamine + H2O <=> ADP + Orthophosphate + 2-(Formamido)-N1-(5'-phosphoribosyl)acetamidine + L-Glutamate (R04463, EC 6.3.5.3). Catalysed by phosphoribosylformylglycinamidine synthase subunit PurS: purS (HH215_17305); phosphoribosylformylglycinamidine synthase subunit PurQ / glutaminase: purQ (HH215_17300); phosphoribosylformylglycinamidine synthase subunit PurL: purL (HH215_17295).
Step 5: 2-(Formamido)-N1-(5'-phosphoribosyl)acetamidine <=> Aminoimidazole ribotide. ATP + 2-(Formamido)-N1-(5'-phosphoribosyl)acetamidine <=> ADP + Orthophosphate + Aminoimidazole ribotide (R04208, EC 6.3.3.1). Catalysed by phosphoribosylformylglycinamidine cyclo-ligase: HH215_17285.
Step 6: Aminoimidazole ribotide <=> 5-Carboxyamino-1-(5-phospho-D-ribosyl)imidazole. ATP + Aminoimidazole ribotide + HCO3- <=> ADP + Orthophosphate + 5-Carboxyamino-1-(5-phospho-D-ribosyl)imidazole (R07404, EC 6.3.4.18). Catalysed by 5-(carboxyamino)imidazole ribonucleotide synthase: purK (HH215_17320).
Step 7: 5-Carboxyamino-1-(5-phospho-D-ribosyl)imidazole <=> 1-(5-Phospho-D-ribosyl)-5-amino-4-imidazolecarboxylate (R07405, EC 5.4.99.18). Catalysed by 5-(carboxyamino)imidazole ribonucleotide mutase: purE (HH215_17325).
Step 8: 1-(5-Phospho-D-ribosyl)-5-amino-4-imidazolecarboxylate <=> 1-(5'-Phosphoribosyl)-5-amino-4-(N-succinocarboxamide)-imidazole. ATP + 1-(5-Phospho-D-ribosyl)-5-amino-4-imidazolecarboxylate + L-Aspartate <=> ADP + Orthophosphate + 1-(5'-Phosphoribosyl)-5-amino-4-(N-succinocarboxamide)-imidazole (R04591, EC 6.3.2.6). Catalysed by phosphoribosylaminoimidazole-succinocarboxamide synthase: HH215_17310.
Step 9: 1-(5'-Phosphoribosyl)-5-amino-4-(N-succinocarboxamide)-imidazole <=> 1-(5'-Phosphoribosyl)-5-amino-4-imidazolecarboxamide. 1-(5'-Phosphoribosyl)-5-amino-4-(N-succinocarboxamide)-imidazole <=> Fumarate + 1-(5'-Phosphoribosyl)-5-amino-4-imidazolecarboxamide (R04559, EC 4.3.2.2). Catalysed by adenylosuccinate lyase: purB (HH215_17315).
Step 10: 1-(5'-Phosphoribosyl)-5-amino-4-imidazolecarboxamide <=> 1-(5'-Phosphoribosyl)-5-formamido-4-imidazolecarboxamide. 10-Formyltetrahydrofolate + 1-(5'-Phosphoribosyl)-5-amino-4-imidazolecarboxamide <=> Tetrahydrofolate + 1-(5'-Phosphoribosyl)-5-formamido-4-imidazolecarboxamide (R04560, EC 2.1.2.3). Catalysed by phosphoribosylaminoimidazolecarboxamide formyltransferase / IMP cyclohydrolase: purH (HH215_17275).
Step 11: 1-(5'-Phosphoribosyl)-5-formamido-4-imidazolecarboxamide <=> IMP. IMP + H2O <=> 1-(5'-Phosphoribosyl)-5-formamido-4-imidazolecarboxamide (R01127, EC 3.5.4.10). Catalysed by phosphoribosylaminoimidazolecarboxamide formyltransferase / IMP cyclohydrolase: purH.

## Pentose phosphate pathway (Pentose phosphate cycle) (module M00004, complete in this genome)
Step 1: beta-D-Glucose 6-phosphate <=> D-Glucono-1,5-lactone 6-phosphate. beta-D-Glucose 6-phosphate + NADP+ <=> D-Glucono-1,5-lactone 6-phosphate + NADPH + H+ (R02736, EC 1.1.1.363, 1.1.1.49). Catalysed by glucose-6-phosphate 1-dehydrogenase: HH215_12400, HH215_14420. Alternatively: beta-D-Glucose 6-phosphate + NAD+ <=> D-Glucono-1,5-lactone 6-phosphate + NADH + H+ (R10907, EC 1.1.1.363). Catalysed by glucose-6-phosphate 1-dehydrogenase: HH215_12400, HH215_14420.
Step 2: D-Glucono-1,5-lactone 6-phosphate <=> 6-Phospho-D-gluconate. D-Glucono-1,5-lactone 6-phosphate + H2O <=> 6-Phospho-D-gluconate (R02035, EC 3.1.1.31). Catalysed by 6-phosphogluconolactonase: HH215_23575.
Step 3: 6-Phospho-D-gluconate <=> D-Ribulose 5-phosphate. 6-Phospho-D-gluconate + NADP+ <=> D-Ribulose 5-phosphate + CO2 + NADPH + H+ (R01528, EC 1.1.1.44). Catalysed by 6-phosphogluconate dehydrogenase: gndA (HH215_10250), gndA (HH215_12385). Alternatively: 6-Phospho-D-gluconate + NAD+ <=> D-Ribulose 5-phosphate + CO2 + NADH + H+ (R10221, EC 1.1.1.343). Catalysed by 6-phosphogluconate dehydrogenase: gndA.
Step 4: D-Ribulose 5-phosphate <=> D-Xylulose 5-phosphate (R01529, EC 5.1.3.1). Catalysed by ribulose-phosphate 3-epimerase: HH215_09900, rpe (HH215_28965).
Step 5: From the product of step 3: D-Ribulose 5-phosphate <=> D-Ribose 5-phosphate. D-Ribose 5-phosphate <=> D-Ribulose 5-phosphate (R01056, EC 5.3.1.6). Catalysed by ribose 5-phosphate isomerase A: rpiA (HH215_21500); ribose 5-phosphate isomerase B: rpiB (HH215_08365).
Step 6: D-Ribose 5-phosphate + D-Xylulose 5-phosphate <=> Sedoheptulose 7-phosphate + D-Glyceraldehyde 3-phosphate. Sedoheptulose 7-phosphate + D-Glyceraldehyde 3-phosphate <=> D-Ribose 5-phosphate + D-Xylulose 5-phosphate (R01641, EC 2.2.1.1). Catalysed by transketolase: HH215_01535, HH215_01540, tkt (HH215_12395), HH215_18845, HH215_18850, tkt (HH215_32385).
Step 7: Sedoheptulose 7-phosphate + D-Glyceraldehyde 3-phosphate <=> D-Erythrose 4-phosphate + D-Fructose 6-phosphate (R08575, EC 2.2.1.2). Catalysed by transaldolase: fsa (HH215_02630), fsa (HH215_12390).
Step 8: D-Erythrose 4-phosphate + D-Xylulose 5-phosphate <=> D-Fructose 6-phosphate + D-Glyceraldehyde 3-phosphate. D-Fructose 6-phosphate + D-Glyceraldehyde 3-phosphate <=> D-Erythrose 4-phosphate + D-Xylulose 5-phosphate (R01067, EC 2.2.1.1). Catalysed by transketolase: HH215_01535, HH215_01540, tkt, HH215_18845, HH215_18850.
Step 9: D-Fructose 6-phosphate <=> alpha-D-Glucose 6-phosphate. alpha-D-Glucose 6-phosphate <=> D-Fructose 6-phosphate (R13199, EC 5.3.1.9). Catalysed by glucose-6-phosphate isomerase: HH215_32450; glucose-6-phosphate isomerase, archaeal: HH215_12210.
Step 10: alpha-D-Glucose 6-phosphate <=> beta-D-Glucose 6-phosphate (R02739, EC 5.3.1.9). Catalysed by glucose-6-phosphate isomerase: HH215_32450; glucose-6-phosphate isomerase, archaeal: HH215_12210.

## Valine/isoleucine biosynthesis, pyruvate => valine / 2-oxobutanoate => isoleucine (module M00019, complete in this genome)
Step 1: Pyruvate <=> (S)-2-Acetolactate. (S)-2-Acetolactate + CO2 <=> 2 Pyruvate (R00226, EC 2.2.1.6). Catalysed by acetolactate synthase I/II/III large subunit: ilvB (HH215_19580), ilvB (HH215_32930); acetolactate synthase I/III small subunit: ilvN (HH215_19585), ilvN (HH215_32935).
Step 2: (S)-2-Acetolactate <=> 3-Hydroxy-3-methyl-2-oxobutanoic acid (R05071, EC 1.1.1.86). Catalysed by ketol-acid reductoisomerase: ilvC (HH215_32940).
Step 3: 3-Hydroxy-3-methyl-2-oxobutanoic acid => (R)-2,3-Dihydroxy-3-methylbutanoate. (R)-2,3-Dihydroxy-3-methylbutanoate + NADP+ <=> 3-Hydroxy-3-methyl-2-oxobutanoic acid + NADPH + H+ (R04440, EC 1.1.1.86). Catalysed by ketol-acid reductoisomerase: ilvC.
  Alternative to steps 2-3: (S)-2-Acetolactate => (R)-2,3-Dihydroxy-3-methylbutanoate. (R)-2,3-Dihydroxy-3-methylbutanoate + NADP+ <=> (S)-2-Acetolactate + NADPH + H+ (R04439, EC 1.1.1.86). Catalysed by ketol-acid reductoisomerase: ilvC.
Step 4: (R)-2,3-Dihydroxy-3-methylbutanoate <=> 3-Methyl-2-oxobutanoic acid. (R)-2,3-Dihydroxy-3-methylbutanoate <=> 3-Methyl-2-oxobutanoic acid + H2O (R04441, EC 4.2.1.9). Catalysed by dihydroxy-acid dehydratase: ilvD (HH215_11380), HH215_23555.
Step 5: 3-Methyl-2-oxobutanoic acid <=> L-Valine. L-Valine + 2-Oxoglutarate <=> 3-Methyl-2-oxobutanoic acid + L-Glutamate (R01214, EC 2.6.1.42). Catalysed by branched-chain amino acid aminotransferase: HH215_21435.
Step 6: New starting compound: 2-Oxobutanoate <=> (S)-2-Aceto-2-hydroxybutanoate. Pyruvate + 2-Oxobutanoate <=> (S)-2-Aceto-2-hydroxybutanoate + CO2 (R08648, EC 2.2.1.6). Catalysed by acetolactate synthase I/II/III large subunit: ilvB; acetolactate synthase I/III small subunit: ilvN.
Step 7: (S)-2-Aceto-2-hydroxybutanoate <=> (R)-3-Hydroxy-3-methyl-2-oxopentanoate (R05069, EC 1.1.1.86). Catalysed by ketol-acid reductoisomerase: ilvC.
Step 8: (R)-3-Hydroxy-3-methyl-2-oxopentanoate => (R)-2,3-Dihydroxy-3-methylpentanoate. (R)-2,3-Dihydroxy-3-methylpentanoate + NADP+ <=> (R)-3-Hydroxy-3-methyl-2-oxopentanoate + NADPH + H+ (R05068, EC 1.1.1.86). Catalysed by ketol-acid reductoisomerase: ilvC.
Step 9: (R)-2,3-Dihydroxy-3-methylpentanoate <=> (S)-3-Methyl-2-oxopentanoic acid. (R)-2,3-Dihydroxy-3-methylpentanoate <=> (S)-3-Methyl-2-oxopentanoic acid + H2O (R05070, EC 4.2.1.9). Catalysed by dihydroxy-acid dehydratase: ilvD, HH215_23555.
Step 10: (S)-3-Methyl-2-oxopentanoic acid <=> L-Isoleucine. L-Isoleucine + 2-Oxoglutarate <=> (S)-3-Methyl-2-oxopentanoic acid + L-Glutamate (R02199, EC 2.6.1.42). Catalysed by branched-chain amino acid aminotransferase: HH215_21435.

## Glycolysis (Embden-Meyerhof pathway), glucose => pyruvate (module M00001, complete in this genome)
Step 1: alpha-D-Glucose <=> alpha-D-Glucose 6-phosphate. ATP + alpha-D-Glucose <=> ADP + alpha-D-Glucose 6-phosphate (R01786, EC 2.7.1.2). Catalysed by glucokinase: HH215_15780, HH215_25770.
Step 2: alpha-D-Glucose 6-phosphate <=> D-Fructose 6-phosphate. Reaction R13199 (HH215_32450, HH215_12210), as in step 9 of module M00004.
Step 3: D-Fructose 6-phosphate <=> D-Fructose 1,6-bisphosphate. ATP + D-Fructose 6-phosphate <=> ADP + D-Fructose 1,6-bisphosphate (R00756, EC 2.7.1.11). Catalysed by 6-phosphofructokinase 1: pfkA (HH215_00710).
Step 4: D-Fructose 1,6-bisphosphate <=> Glycerone phosphate + D-Glyceraldehyde 3-phosphate (R01068, EC 4.1.2.13). Catalysed by fructose-bisphosphate aldolase, class II: fba (HH215_25550), HH215_30885, HH215_31560.
Step 5: Glycerone phosphate <=> D-Glyceraldehyde 3-phosphate. D-Glyceraldehyde 3-phosphate <=> Glycerone phosphate (R01015, EC 5.3.1.1). Catalysed by triosephosphate isomerase (TIM): HH215_25830.
Step 6: D-Glyceraldehyde 3-phosphate <=> 3-Phospho-D-glyceroyl phosphate. D-Glyceraldehyde 3-phosphate + Orthophosphate + NAD+ <=> 3-Phospho-D-glyceroyl phosphate + NADH + H+ (R01061, EC 1.2.1.12, 1.2.1.59). Catalysed by glyceraldehyde 3-phosphate dehydrogenase (phosphorylating): gap (HH215_25820); glyceraldehyde-3-phosphate dehydrogenase (NAD(P)+) (phosphorylating): gap (HH215_33650). Alternatively: D-Glyceraldehyde 3-phosphate + Orthophosphate + NADP+ <=> 3-Phospho-D-glyceroyl phosphate + NADPH + H+ (R01063, EC 1.2.1.59). Catalysed by glyceraldehyde-3-phosphate dehydrogenase (NAD(P)+) (phosphorylating): gap.
Step 7: 3-Phospho-D-glyceroyl phosphate <=> 3-Phospho-D-glycerate. ATP + 3-Phospho-D-glycerate <=> ADP + 3-Phospho-D-glyceroyl phosphate (R01512, EC 2.7.2.3). Catalysed by phosphoglycerate kinase: HH215_25825.
Step 8: 3-Phospho-D-glycerate <=> 2-Phospho-D-glycerate. 2-Phospho-D-glycerate <=> 3-Phospho-D-glycerate (R01518, EC 5.4.2.11, 5.4.2.12). Catalysed by 2,3-bisphosphoglycerate-dependent phosphoglycerate mutase: HH215_08725; 2,3-bisphosphoglycerate-independent phosphoglycerate mutase: HH215_25835.
Step 9: 2-Phospho-D-glycerate <=> Phosphoenolpyruvate. 2-Phospho-D-glycerate <=> Phosphoenolpyruvate + H2O (R00658, EC 4.2.1.11). Catalysed by enolase 1/2/3: eno (HH215_25840).
Step 10: Phosphoenolpyruvate <=> Pyruvate. ATP + Pyruvate <=> ADP + Phosphoenolpyruvate (R00200, EC 2.7.1.40). Catalysed by pyruvate kinase: pyk (HH215_12745).

## Histidine biosynthesis, PRPP => histidine (module M00026, complete in this genome)
Step 1: 5-Phospho-alpha-D-ribose 1-diphosphate <=> 1-(5-Phospho-D-ribosyl)-ATP. 1-(5-Phospho-D-ribosyl)-ATP + Diphosphate <=> ATP + 5-Phospho-alpha-D-ribose 1-diphosphate (R01071, EC 2.4.2.17). Catalysed by ATP phosphoribosyltransferase: HH215_25715; ATP phosphoribosyltransferase regulatory subunit: HH215_25710.
Step 2: 1-(5-Phospho-D-ribosyl)-ATP <=> Phosphoribosyl-AMP. 1-(5-Phospho-D-ribosyl)-ATP + H2O <=> Phosphoribosyl-AMP + Diphosphate (R04035, EC 3.6.1.31). Catalysed by phosphoribosyl-AMP cyclohydrolase / phosphoribosyl-ATP pyrophosphohydrolase: HH215_25745.
Step 3: Phosphoribosyl-AMP <=> 5-(5-Phospho-D-ribosylaminoformimino)-1-(5-phosphoribosyl)-imidazole-4-carboxamide. Phosphoribosyl-AMP + H2O <=> 5-(5-Phospho-D-ribosylaminoformimino)-1-(5-phosphoribosyl)-imidazole-4-carboxamide (R04037, EC 3.5.4.19). Catalysed by phosphoribosyl-AMP cyclohydrolase / phosphoribosyl-ATP pyrophosphohydrolase: HH215_25745.
Step 4: 5-(5-Phospho-D-ribosylaminoformimino)-1-(5-phosphoribosyl)-imidazole-4-carboxamide <=> N-(5'-Phospho-D-1'-ribulosylformimino)-5-amino-1-(5''-phospho-D-ribosyl)-4-imidazolecarboxamide (R04640, EC 5.3.1.16). Catalysed by phosphoribosylformimino-5-aminoimidazole carboxamide ribotide isomerase: hisA (HH215_25735).
Step 5: N-(5'-Phospho-D-1'-ribulosylformimino)-5-amino-1-(5''-phospho-D-ribosyl)-4-imidazolecarboxamide <=> D-erythro-1-(Imidazol-4-yl)glycerol 3-phosphate. N-(5'-Phospho-D-1'-ribulosylformimino)-5-amino-1-(5''-phospho-D-ribosyl)-4-imidazolecarboxamide + L-Glutamine <=> D-erythro-1-(Imidazol-4-yl)glycerol 3-phosphate + 1-(5'-Phosphoribosyl)-5-amino-4-imidazolecarboxamide + L-Glutamate (R04558, EC 4.3.2.10). Catalysed by imidazole glycerol-phosphate synthase subunit HisF: hisF (HH215_25740); imidazole glycerol-phosphate synthase subunit HisH: hisH (HH215_25730).
